Oxidative phosphorylation in an organism or community that the file does not name
Subsystem of Model Exported from COBRA Toolbox (CarolinSchulte/bacteroid-metabolism), a genome-scale metabolic model of an organism or community that the file does not name. It holds 5 reactions and 36 genes.

- ADP [cytosol_0] + Phosphate [cytosol_0] + 4 H+ [extracellular_0] => H2O [cytosol_0] + ATP [cytosol_0] + 3 H+ [cytosol_0]. F-ATPase (EC 3.6.3.14), encoded by RL_RS04835 and RL_RS22745 and RL_RS04845 and RL_RS04840 and RL_RS04825 and RL_RS22730 and RL_RS22735 and RL_RS22740 and RL_RS04830 and RL_RS22720. All genes identified as essential/ insertions causing growth defects on minimal media according to Wheatley et al. 2017; all proteins except for RL_RS04830 and RL_RS04835 identified in bacteroid proteome
- NADH [cytosol_0] + 4.5 H+ [cytosol_0] + Ubiquinone-8 [cytosol_0] => NAD [cytosol_0] + 3.5 H+ [extracellular_0] + Ubiquinol-8 [cytosol_0]. NADH dehydrogenase (ubiquinone-8 & 3.5 protons) (EC 1.6.5.3), encoded by RL_RS08915 and RL_RS08845 and RL_RS08905 and RL_RS08885 and RL_RS08850 and RL_RS08875 and RL_RS08865 and RL_RS08840 and RL_RS08895 and RL_RS08890 and RL_RS08870 and RL_RS08880 and RL_RS08855 and RL_RS08900 and RL_RS08910. All genes identified as essential/ insertions causing growth defects on minimal media according to Wheatley et al. 2017; proteins encoded by RL_RS08845, RL_RS08850, RL_RS08865, RL_RS08895, RL_RS08890 and RL_RS08880 identified in bacteroid proteome
- FADH2 + Ubiquinone-8 => FAD + Ubiquinol-8 in the cytosol_0. FADH2-dependent ubiquinone reduction, encoded by RL_RS08840 and RL_RS08845 and RL_RS08850 and RL_RS08855 and RL_RS08865 and RL_RS08870 and RL_RS08875 and RL_RS08880 and RL_RS08885 and RL_RS08890 and RL_RS08895 and RL_RS08900 and RL_RS08905 and RL_RS08910 and RL_RS08915. All genes identified as essential/ insertions causing growth defects on minimal media according to Wheatley et al. 2017; proteins encoded by RL_RS08845, RL_RS08850, RL_RS08865, RL_RS08895, RL_RS08890 and RL_RS08880 identified in bacteroid proteome
- O2 + 4 H+ + 4 Cytochrome c2+ => 2 H2O + 4 Cytochrome c3+ in the cytosol_0. Ferrocytochrome-c:oxygen oxidoreductase (EC 1.9.3.1), encoded by ((RL_RS28405 and RL_RS28410 and RL_RS28415) or (RL_RS25960 and RL_RS25965 and RL_RS25970)) and RL_RS28400 and RL_RS25975. All proteins increased in abundance in bacteroid proteome or genes strongly up-regulated; both fixN genes required for efficient nitrogen fixation according to Wheatley et al. 2020
- 2 Cytochrome c3+ [cytosol_0] + Ubiquinol-8 [cytosol_0] => 2 H+ [extracellular_0] + 2 Cytochrome c2+ [cytosol_0] + Ubiquinone-8 [cytosol_0]. cytochrome C reductase (EC 1.10.2.2), encoded by RL_RS17940 and RL_RS17945 and RL_RS17950. PetA and PetC detected in bacteroid proteome; insertions in petB and petC detrimental for bacteroids according to Wheatley et al. 2020

Genes: RL_RS28405, RL_RS28410, RL_RS28415, RL_RS25960, RL_RS25965, RL_RS25970, RL_RS28400, RL_RS25975, RL_RS04835, RL_RS22745, RL_RS04845, RL_RS04840, RL_RS04825, RL_RS22730, RL_RS22735, RL_RS22740, RL_RS04830, RL_RS22720, RL_RS08915, RL_RS08845, RL_RS08905, RL_RS08885, RL_RS08850, RL_RS08875, RL_RS08865, RL_RS08840, RL_RS08895, RL_RS08890, RL_RS08870, RL_RS08880, RL_RS08855, RL_RS08900, RL_RS08910, RL_RS17940, RL_RS17945, RL_RS17950